Propanoate metabolism in Capnocytophaga sp oral taxon 338 str F0234
Subsystem of AGORA2 Capnocytophaga sp oral taxon 338 str F0234, a genome-scale metabolic model of Capnocytophaga sp oral taxon 338 str F0234, version 2.01. It holds 3 reactions and 5 genes.

1. Acetoacetyl Coenzyme A:Acetate Coa-Transferase, EC 6.2.1.16
   Acetoacetate + ATP + Coenzyme A -> Acetoacetyl-CoA + AMP + Diphosphate  (cytosol)
   Genes: HMPREF9071_RS06410 or ((HMPREF9071_RS07140 or HMPREF9071_RS09350 or HMPREF9071_RS06410) and unknown gene)

2. Phosphate acetyltransferase, EC 2.3.1.8
   hydrogenphosphate + Propanoyl-CoA -> Coenzyme A + Propanoyl phosphate  (cytosol)
   Genes: HMPREF9071_RS00690

3. Propionate kinase, EC 2.7.2.1
   ADP + Propanoyl phosphate <-> ATP + Propionate  (cytosol)
   Genes: HMPREF9071_RS08965